Histidine Metabolism in Komagataella pastoris
Subsystem of Pichia pastoris genome-scale metabolic model (EricAntonGarcia/AlgorithmsRPP), a genome-scale metabolic model of Komagataella pastoris. It holds 19 reactions and 11 genes.

1. formimidoyltransferase cyclodeaminase (FTCD), EC 4.3.1.4
   2 h+ + 5-formiminotetrahydrofolate <-> ammonium + 5,10-methenyltetrahydrofolate  (cytosol)

2. allantoinase, reversible reaction (ALLTNr), EC 3.5.2.5
   H2O + allantoin <-> h+ + allantoate  (cytosol)
   Genes: PAS_chr1-3_0023

3. Allantoate amidinohydrolase, reversible (ALLTAHr), EC 3.5.3.4
   H2O + allantoate <-> (-)-ureidoglycolate + Urea  (cytosol)
   Genes: PAS_chr2-1_0749

4. Ureidoglycolate hydrolase (UGLYCHr), EC 3.5.3.19
   H2O + 2 h+ + (-)-ureidoglycolate <-> CO2 + 2 ammonium + glyoxylate  (cytosol)
   Genes: PAS_chr2-1_0292

5. ATP phosphoribosyltransferase (ATPPRT), EC 2.4.2.17
   ATP + 5-phospho-alpha-d-ribose 1-diphosphate -> diphosphate + 1-(5-phosphoribosyl)-atp  (cytosol)
   Genes: PAS_chr1-4_0234

6. phosphoribosyl-ATP pyrophosphatase (PRATPP), EC 3.6.1.31
   H2O + 1-(5-phosphoribosyl)-atp -> diphosphate + h+ + 1-(5-phosphoribosyl)-amp  (cytosol)
   Genes: PAS_chr1-4_0160

7. phosphoribosyl-AMP cyclohydrolase (PRAMPC), EC 3.5.4.19
   H2O + 1-(5-phosphoribosyl)-amp -> 1-(5-phosphoribosyl)-5-[(5-phosphoribosylamino)methylideneamino]imidazole-4-carboxamide  (cytosol)
   Genes: PAS_chr1-4_0160

8. 1-(5-phosphoribosyl)-5-[(5-phosphoribosylamino)methylideneamino)imidazole-4-carboxamide isomerase (irreversible) (PRMICIi), EC 5.3.1.16
   1-(5-phosphoribosyl)-5-[(5-phosphoribosylamino)methylideneamino]imidazole-4-carboxamide -> 5-[(5-phospho-1-deoxyribulos-1-ylamino)methylideneamino]-1-(5-phosphoribosyl)imidazole-4-carboxamide  (cytosol)
   Genes: PAS_chr4_0343

9. Imidazole-glycerol-3-phosphate synthase (IG3PS), EC 2.4.2.-
   l-glutamine + 5-[(5-phospho-1-deoxyribulos-1-ylamino)methylideneamino]-1-(5-phosphoribosyl)imidazole-4-carboxamide -> h+ + l-glutamate + d-erythro-1-(imidazol-4-yl)glycerol 3-phosphate + 5-amino-1-(5-phospho-d-ribosyl)imidazole-4-carboxamide  (cytosol)
   Genes: PAS_chr4_0703

10. imidazoleglycerol-phosphate dehydratase (IGPDH), EC 4.2.1.19
   d-erythro-1-(imidazol-4-yl)glycerol 3-phosphate -> H2O + 3-(imidazol-4-yl)-2-oxopropyl phosphate  (cytosol)
   Genes: PAS_chr3_0788

11. histidinol-phosphate transaminase (HSTPT), EC 2.6.1.9
   l-glutamate + 3-(imidazol-4-yl)-2-oxopropyl phosphate -> 2-oxoglutarate + l-histidinol phosphate  (cytosol)
   Genes: PAS_chr2-1_0684

12. histidinol-phosphatase (HISTP), EC 3.1.3.15
   H2O + l-histidinol phosphate -> phosphate + l-histidinol  (cytosol)
   Genes: PAS_chr1-1_0397

13. histidinol dehydrogenase (step 1) (HISTD1), EC 1.1.1.23
   nad+ + l-histidinol -> h+ + NADH + l-histidinal  (cytosol)
   Genes: PAS_chr1-4_0160

14. histidinol dehydrogenase (step 2) (HISTD), EC 1.1.1.23
   H2O + nad+ + l-histidinal -> 2 h+ + NADH + l-histidine  (cytosol)
   Genes: PAS_chr1-4_0160

15. hnRNP arginine N-methyltransferase (ARMT), EC 2.1.1.-
   s-adenosyl-l-methionine + l-histidine -> h+ + s-adenosyl-l-homocysteine + n(pai)-methyl-l-histidine  (cytosol)
   Genes: PAS_chr1-3_0033

16. histidase (HISD), EC 4.3.1.3
   l-histidine -> ammonium + urocanate  (cytosol)

17. urocanase (URCN), EC 4.2.1.49
   H2O + urocanate -> 4-imidazolone-5-propanoate  (cytosol)

18. imidazolonepropionase (IZPN), EC 3.5.2.7
   H2O + 4-imidazolone-5-propanoate -> n-formimino-l-glutamate  (cytosol)

19. Glutamate formimidoyltransferase (GluForTx), EC 2.1.2.5
   l-glutamate + 5-formiminotetrahydrofolate <-> tetrahydrofolate + n-formimino-l-glutamate  (cytosol)

Genes: PAS_chr1-3_0033, PAS_chr1-4_0160, PAS_chr2-1_0749, PAS_chr1-3_0023, PAS_chr1-4_0234, PAS_chr1-1_0397, PAS_chr2-1_0684, PAS_chr4_0703, PAS_chr3_0788, PAS_chr4_0343, PAS_chr2-1_0292